Methane metabolism in Staphylococcus aureus subsp. aureus ST398
Subsystem of 523796.83 (emmamglass/PATHGENN), a genome-scale metabolic model of Staphylococcus aureus subsp. aureus ST398. It holds 11 reactions and 11 genes.
The model file names no subsystems; reactions are grouped by the subsystem or pathway that their identifiers have in BiGG, VMH, KEGG or MetaCyc, so a group may be only a fragment of its pathway.
The model names genes by KEGG entries, such as sud:ST398NM01_2155. These are probably homologs, not this organism's own genes.

reaction | equation | compartment | EC | gene rule | PMID
rxn15964_c: 5,10-methylenetetrahydromethanopterin:glycine hydroxymethyltransferase | H4MPT + L-Serine <=> 5,10-Methylenetetrahydromethanopterin + H2O + Glycine | cytosol | 2.1.2.-, 2.1.2.1 | sud:ST398NM01_2155 | -
rxn31335_c: Fructose-Bisphosphate Aldolase, Putative | Glycerone-phosphate + Glyceraldehyde3-phosphate <=> D-fructose-1,6-bisphosphate | cytosol | 4.1.2.13 | sar:SAR2684 or sau:SA1927 | -
rxn31218_c: Fructose-1,6-Bisphosphatase, Putative / D-Fructose-1,6-Bisphosphate 1-Phosphohydrolase, Putative / Fbpase, Putative | H2O + D-fructose-1,6-bisphosphate <=> Phosphate + D-fructose-6-phosphate | cytosol | 3.1.3.11 | sue:SAOV_2560 | -
rxn34257_c: Phosphofructokinase | ATP + D-fructose-6-phosphate <=> ADP + H+ + D-fructose-1,6-bisphosphate | cytosol | 2.7.1.11 | sah:SaurJH1_1789 | -
rxn03644_c: D-Arabino-Hex-3-Ulose-6-Phosphate Isomerase | D-arabino-6-Phospho-hex-3-ulose <=> D-fructose-6-phosphate | cytosol | 5.3.1.27 | sau:SA0529 | -
rxn01160_c: Methylamine:L-glutamate N-methyltransferase | Methanamine + L-Glutamate <=> N-Methyl-L-glutamate + NH3 | cytosol | 2.1.1.21 | gah:GAH_01669 | -
rxn38706_c: S-FORMYLGLUTATHIONE-HYDROLASE-RXN | S-Formylglutathione + H2O <=> GSH + Formate + H+ | cytosol | 3.1.2.12 | elo:EC042_0392 | -
rxn07849_c: rxn07849 | Formylmethanofuran + H2O <=> Methanofuran + Formate | cytosol | 1.2.99.5 | mhi:Mhar_0798 | -
rxn16235_c: (2S)-Lactyl-2-Diphospho-5'-Guanosine:7,8-Didemethyl-8-Hydroxy-5-Deazariboflavin Lactylphosphotransferase | 7,8-didemethyl-8-hydroxy-5-deazariboflavin + lactyl-(2)-diphospho-(5')-guanosine => 10-[(2S,3S,4R)-5-{[(1S)-1-carboxylatoethyl phosphonato]oxy}-2,3,4-trihydroxypentyl]-8-hydroxy- 2,4-dioxo-2H,3H,4H,10H-pyrimido[4,5-b]quinolin-3-ide + H+ + GMP | cytosol | 2.7.8.28 | msi:Msm_0974 | -
rxn16236_c: L-glutamate:coenzyme F420-0 ligase (GDP-forming) | 10-[(2S,3S,4R)-5-{[(1S)-1-carboxylatoethyl phosphonato]oxy}-2,3,4-trihydroxypentyl]-8-hydroxy- 2,4-dioxo-2H,3H,4H,10H-pyrimido[4,5-b]quinolin-3-ide + L-Glutamate + GTP => Coenzyme F420-1 + Phosphate + GDP + H+ | cytosol | 6.3.2.31 | sauo:BV401_19200 | -
rxn16237_c: L-glutamate:coenzyme F420-1 ligase (GDP-forming) | Coenzyme F420-1 + L-Glutamate + GTP => Coenzyme F420 + Phosphate + GDP + H+ | cytosol | 6.3.2.34 | sauo:BV401_19200 | -